phaeogem Thalassiosira pseudonana: C20 prostanoid biosynthesis
Organism: Thalassiosira pseudonana
4 reactions and 10 genes.

1. (5Z,13E)-(15S)-9alpha,11alpha-Epidioxy-15-hydroxyprosta-5,13-
   prostaglandin H2 → prostaglandin D2  (cytosol)
   Genes: (THAPSDRAFT_269866) or (THAPSDRAFT_264121)

2. (5Z,13E)-(15S)-9alpha,11alpha-Epidioxy-15-hydroxyprosta-5,13-
   prostaglandin H2 → prostaglandin E2  (cytosol)
   Genes: (THAPSDRAFT_37642) or (THAPSDRAFT_2160) or (THAPS_6816)

3. (5Z,13E)-(15S)-9alpha,11alpha,15-trihydroxyprosta-5,13-
   NADPH + prostaglandin E2 + H+ → prostaglandin F2α + NADP+  (cytosol)
   Genes: (THAPSDRAFT_5514) or (THAPSDRAFT_11951)

4. prostamide F synthase
   a reduced thioredoxin + prostaglandin H2 → an oxidized thioredoxin + prostaglandin F2α  (cytosol)
   Genes: THAPSDRAFT_bd1884 and THAPSDRAFT_5715 and THAPSDRAFT_12130